One subsystem of 1260223.3 (emmamglass/PATHGENN), a genome-scale metabolic model of Chlamydia trachomatis IU888: 5 reactions and 4 genes.
The model file names no subsystems; reactions are grouped by the subsystem or pathway that their identifiers have in BiGG, VMH, KEGG or MetaCyc, so a group may be only a fragment of its pathway.
Gene identifiers with a prefix, such as ctr:CT_757, appear to be sequence matches in KEGG and can belong to other species.

reaction | equation | compartment | EC | gene rule | PMID
Udpmurac(Oyl-L-Ala-D-Gamma-Glu-L-Lys-D-Ala-D-Ala):Undecaprenyl-Phosphate Phospho-N-Acetylmuramoyl-Pentapeptide-Transferase | Undecaprenylphosphate + UDPMurAc(oyl-L-Ala-D-gamma-Glu-L-Lys-D-Ala-D-Ala) <-> MurAc(oyl-L-Ala-D-gamma-Glu-L-Lys-D-Ala-D-Ala)-diphospho- undecaprenol + UMP | cytosol | 2.7.8.13 | ctr:CT_757 | -
Udp-N-Acetylmuramoyl-L-Alanyl-Gamma-D-Glutamyl-Meso-2,6-Diaminopimeloyl-D-Alanyl-D-Alanine:Undecaprenyl-Phosphate Phospho-N-Acetylmuramoyl-Pentapeptide-Transferase | UDP-N-acetylmuramoyl-L-alanyl-D-glutamyl-6-carboxy-L-lysyl-D-alanyl- D-alanine + Undecaprenylphosphate <-> Undecaprenyl-diphospho-N-acetylmuramoyl-L-alanyl-D-glutamyl-meso-2-6-diaminopimeloyl-D-alanyl-D-alanine + UMP | cytosol | 2.7.8.13 | ctr:CT_757 | -
Udp-N-Acetyl-D-Glucosamine:Undecaprenyl-Diphospho-N-Acetylmuramoyl-L-Alanyl-Gamma-D-Glutamyl-Meso-2,6-Diaminopimeloyl-D-Alanyl-D-Alanine 4-Beta-N-Acetylglucosaminlytransferase | Undecaprenyl-diphospho-N-acetylmuramoyl-L-alanyl-D-glutamyl-meso-2-6-diaminopimeloyl-D-alanyl-D-alanine + UDP-N-acetylglucosamine <-> Undecaprenyl-diphospho-N-acetylmuramoyl--N-acetylglucosamine-L-ala-D-glu-meso-2-6-diaminopimeloyl-D-ala-D-ala + UDP | cytosol | 2.4.1.227 | ctrd:SOTOND1_00816 | -
Udp-N-Acetyl-D-Glucosamine:N-Acetyl-Alpha-D-Muramyl(Oyl-L-Ala-Gamma-D-Glu-L-Lys-D-Ala-D-Ala)-Diphosphoundecaprenol 4-Beta-N-Acetylglucosaminlytransferase | UDP-N-acetylglucosamine + MurAc(oyl-L-Ala-D-gamma-Glu-L-Lys-D-Ala-D-Ala)-diphospho- undecaprenol <-> Undecaprenyl-diphospho-N-acetylmuramoyl-(N-acetylglucosamine)-L-alanyl-gamma-D-glutamyl-L-lysyl-D-alanyl-D-alanine + UDP | cytosol | 2.4.1.227 | ctrd:SOTOND1_00816 | -
Udp-N-Acetylmuramoyl-L-Alanyl-D-Glutamyl-L-Lysine:Alanyl-D-Alanine Ligase (Adp-Forming) | UDP-N-acetylmuramoyl-L-alanyl-D-glutamyl-L-lysine + ATP + Ala-Ala <-> UDP-N-acetylmuramoyl-L-alanyl-D-glutamyl-L-lysyl-D-alanyl-D-alanine + ADP + Phosphate + H+ | cytosol | 6.3.2.10 | ctg:E11023_04000 or net:Neut_0908 | -

Genes: ctr:CT_757, ctrd:SOTOND1_00816, ctg:E11023_04000, net:Neut_0908

Subsystem: Peptidoglycan biosynthesis